One subsystem of BT (cumbof/muODE), a genome-scale metabolic model of an organism or community that the file does not name: 9 reactions and 6 genes.

1. pyruvate:thiamin diphosphate acetaldehydetransferase (decarboxylating), EC 2.2.1.6
   Pyruvate + H+ + TPP -> CO2 + 2-Hydroxyethyl-ThPP  (cytosol)
   Genes: CP092641_1_4827

2. pyruvate:NAD+ 2-oxidoreductase (CoA-acetylating), EC 1.8.1.4
   Pyruvate + NAD + CoA -> CO2 + NADH + Acetyl-CoA  (cytosol)
   Genes: CP092641_1_1064 or CP092641_1_3020 or CP092641_1_3022

3. acetyl-CoA:enzyme N6-(dihydrolipoyl)lysine S-acetyltransferase, EC 2.3.1.12
   Acetyl-CoA + Dihydrolipoamide <-> CoA + S-Acetyldihydrolipoamide  (cytosol)
   Genes: CP092641_1_3022

4. glycine synthase, EC 1.4.4.2
   NAD + Glycine + Tetrahydrofolate -> CO2 + NADH + NH3 + 5-10-Methylenetetrahydrofolate  (cytosol)
   Genes: CP092641_1_3873

5. Dihydrolipoamide:NAD+ oxidoreductase, EC 1.8.1.4
   NAD + Dihydrolipoamide <-> H+ + NADH + Lipoamide  (cytosol)
   Genes: CP092641_1_1064 or CP092641_1_3020 or CP092641_1_4277

6. 2-oxoadipate dehydrogenase complex, EC 1.8.1.4
   H+ + NAD + CoA + 2-Oxoadipate -> CO2 + NADH + Glutaryl-CoA  (cytosol)
   Genes: CP092641_1_1064 or CP092641_1_3020 or CP092641_1_3022 or CP092641_1_4277

7. dihydrolipoylprotein:NAD+ oxidoreductase, EC 1.8.1.4
   NAD + Dihydrolipolprotein <-> H+ + NADH + Lipoylprotein  (cytosol)
   Genes: CP092641_1_1064 or CP092641_1_3020 or CP092641_1_4277

8. 2-Oxoglutarate dehydrogenase complex, EC 1.8.1.4
   NAD + 2-Oxoglutarate + CoA -> CO2 + NADH + Succinyl-CoA  (cytosol)
   Genes: CP092641_1_1064 or CP092641_1_3020 or CP092641_1_3022 or CP092641_1_4277

9. enzyme N6-(dihydrolipoyl)lysine:NAD+ oxidoreductase, EC 1.8.1.4
   NAD + Dihydrolipoamide-E <-> H+ + NADH + Enzyme N6-(lipoyl)lysine  (cytosol)
   Genes: CP092641_1_1064 or CP092641_1_3020 or CP092641_1_4277

Genes: CP092641_1_4827, CP092641_1_1064, CP092641_1_3020, CP092641_1_3022, CP092641_1_3873, CP092641_1_4277

Subsystem: pyruvate decarboxylation to acetyl CoA